Lactobacillus crispatus strain UMNLC21 (Tjmoutinho/Lactobacillus): Chloroalkane and chloroalkene degradation
Organism: Lactobacillus crispatus
3 reactions and 2 genes.
The model file names no subsystems; reactions are grouped by the subsystem or pathway that their identifiers have in BiGG, VMH, KEGG or MetaCyc, so a group may be only a fragment of its pathway.

1. trans-3-Chloro-2-propene-1-ol:NAD+ oxidoreductase, EC 1.1.1.1
   NAD + trans-3-Chloro-2-propene-1-ol ⇌ NADH + H+ + 3-Chloroallyl aldehyde  (cytosol)
   Genes: 47770__SBML_DOTUSBML_DOT__peg_._861

2. cis-3-Chloro-2-propene-1-ol:NAD+ oxidoreductase, EC 1.1.1.1
   NAD + cis-3-Chloro-2-propene-1-ol ⇌ NADH + H+ + cis-3-Chloroallyl aldehyde  (cytosol)
   Genes: 47770__SBML_DOTUSBML_DOT__peg_._861

3. dichloromethane chloride-lyase (adding H2O; chloride-hydrolysing; formaldehyde-forming), EC 4.5.1.3
   H2O + Dichloromethane ⇌ Formaldehyde + 2 H+ + 2 Cl-  (cytosol)
   Genes: 47770__SBML_DOTUSBML_DOT__peg_._904

Genes: 47770__SBML_DOTUSBML_DOT__peg_._861, 47770__SBML_DOTUSBML_DOT__peg_._904